Amino sugar and nucleotide sugar metabolism in Staphylococcus intermedius
Subsystem of 1285.5 (emmamglass/ProbioticsAndWomensHealth), a genome-scale metabolic model of Staphylococcus intermedius. It holds 18 reactions and 21 genes.
The model file names no subsystems; reactions are grouped by the subsystem or pathway that their identifiers have in BiGG, VMH, KEGG or MetaCyc, so a group may be only a fragment of its pathway.
Gene identifiers with a prefix, such as sdp:NCTC12225_00130, appear to be sequence matches in KEGG and can belong to other species.

- N-Acetyl-D-glucosamine 6-phosphate + H2O <-> D-Glucosamine phosphate + Acetate in the cytosol. N-Acetyl-D-glucosamine-6-phosphate amidohydrolase (EC 3.5.1.25), encoded by sdp:NCTC12225_00130.
- H2O + D-Glucosamine phosphate <-> NH3 + 6-O-phosphonato-beta-D-fructofuranose in the cytosol. D-Glucosamine-6-Phosphate Aminohydrolase (Ketol Isomerizing) (EC 3.5.99.6), encoded by sbac:BVH56_02370 or sdp:NCTC12225_02421.
- D-Glucosamine phosphate <-> D-Glucosamine1-phosphate in the cytosol. Phosphoglucosamine Mutase (EC 5.4.2.10), encoded by sdp:NCTC12225_00734.
- D-Glucosamine1-phosphate + Acetyl-CoA -> CoA + H+ + N-Acetyl-D-glucosamine1-phosphate in the cytosol. Glucosamine-1-Phosphate N-Acetyltransferase (EC 2.3.1.157), encoded by sdp:NCTC12225_02515.
- N-Acetyl-D-glucosamine1-phosphate + UTP <-> PPi + UDP-N-acetylglucosamine in the cytosol. Udp-N-Acetylglucosamine Diphosphorylase (EC 2.7.7.23), encoded by sdp:NCTC12225_02515 or pmq:PM3016_6624.
- UDP-N-acetylglucosamine -> UDP-2-acetamido-2,6-dideoxy-beta-L-arabino-4-hexulose + H2O in the cytosol. Udp-N-Acetylglucosamine Hydro-Lyase (Inverting; Udp-2-Acetamido-2,6-Dideoxy-Beta-L-Arabino-Hexos-4-Ulose-Forming) (EC 4.2.1.115), encoded by bon:A361_11795 or nhl:Nhal_0393.
- UDP-N-acetylglucosamine <-> UDP-N-acetyl-D-mannosamine in the cytosol. UDP-N-acetyl-D-glucosamine 2-epimerase (EC 5.1.3.14), encoded by sdp:NCTC12225_00784.
- H2O + 2 NAD + UDP-N-acetyl-D-mannosamine <-> UDP-N-acetyl-D-mannosaminouronate + 2 NADH + 3 H+ in the cytosol. UDP-N-acetyl-D-mannosamine:NAD+ 1-oxidoreductase (EC 1.1.1.-, 1.1.1.336), encoded by slz:B5P37_09295.
- UDP-N-acetylglucosamine + Phosphoenolpyruvate -> UDP-N-acetylglucosamine enolpyruvate + Phosphate in the cytosol. Phosphoenolpyruvate:Udp-N-Acetyl-D-Glucosamine 1-Carboxyvinyl-Transferase (EC 2.5.1.7), encoded by ssd:SPSINT_1762 or sdp:NCTC12225_00771.
- NADP + UDP-MurNAc <-> NADPH + H+ + UDP-N-acetylglucosamine enolpyruvate in the cytosol. UDP-N-acetylmuramate:NADP+ oxidoreductase (EC 1.1.1.158, 1.3.1.98), encoded by ssd:SPSINT_0450.
- UDP-MurNAc + NAD <-> NADH + H+ + UDP-N-acetylglucosamine enolpyruvate in the cytosol. UDP-N-acetylmuramate:NADP+ oxidoreductase (EC 1.1.1.158, 1.3.1.98), encoded by ssd:SPSINT_0450.
- Chitobiose + H2O <-> 2 N-Acetyl-beta-D-glucosamine in the cytosol. chitobiose N-acetylglucosaminohydrolase (EC 3.2.1.52), encoded by ssd:SPSINT_2335.
- 5-acetamido-3,5-dideoxy-D-glycero-beta-D-galacto-non-2-ulopyranosonate <-> N-Acetyl-D-mannosamine + Pyruvate in the cytosol. N-Acetylneuraminate pyruvate-lyase (N-acetyl-D-mannosamine-forming) (EC 4.1.3.3), encoded by sdp:NCTC12225_00612 or sdp:NCTC12225_01855.
- UDP-L-Ara4FN + H+ + Undecaprenylphosphate <-> Undecaprenyl phosphate alpha-L-Ara4FN + UDP in the cytosol. Udp-4-Deoxy-4-Formamido-L-Arabinose:Undecaprenyl-Phosphate 4-Deoxy-4-Formamido-L-Arabinosyltransferase (EC 2.4.2.-, 2.7.8.30), encoded by rvi:RVIR1_03430.
- N-Acetyl-D-glucosamine 6-phosphate <-> N-Acetylmannosamine 6-phosphate in the cytosol. N-Acetyl-D-glucosamine 6-phosphate 2-epimerase (EC 5.1.3.9), encoded by sdp:NCTC12225_02422.
- UDP-N-acetyl-D-galactosamine + H2O + 2 NAD <-> UDP-N-acetyl-D-galactosaminuronic acid + 2 NADH + 3 H+ in the cytosol. rxn04703 (EC 1.1.1.-), encoded by ssif:AL483_05770.
- UDP-L-Ara4O + L-Glutamate <-> UDP-L-Ara4N + 2-Oxoglutarate in the cytosol. rxn07474 (EC 2.6.1.87, 2.6.1.92), encoded by ded:DHBDCA_p2675.
- N-Acetylmuramate + Protein N-pros-phosphohistidine <-> 2-acetamido-3-O-[(1R)-1-carboxylatoethyl]-2-deoxy-6-O-phosphonato-beta-D-glucopyranose + Protein histidine in the cytosol. Protein-N(pai)-phosphohistidine:sugar N(pai)-phosphotransferase (EC 2.7.1.69), encoded by ssd:SPSINT_1134.